One subsystem of 525309.3 (emmamglass/ProbioticsAndWomensHealth), a genome-scale metabolic model of Limosilactobacillus antri DSM 16041: 15 reactions and 22 genes.
The model file names no subsystems; reactions are grouped by the subsystem or pathway that their identifiers have in BiGG, VMH, KEGG or MetaCyc, so a group may be only a fragment of its pathway.
Gene identifiers with a prefix, such as car:cauri_1343, appear to be sequence matches in KEGG and can belong to other species.

1. L-Ornithine Ammonia-Lyase (Cyclizing; L-Proline-Forming), EC 4.3.1.12
   Ornithine -> L-Proline + NH3  (cytosol)
   Genes: car:cauri_1343 or lros:LROSL1_0281

2. 1-pyrroline-5-carboxylate reductase, EC 1.5.1.2
   NADP + L-Proline <-> 1-Pyrroline-5-carboxylate + NADPH + 2 H+  (cytosol)
   Genes: fpla:A4U99_07255 or lor:AYI71_04350

3. 1-pyrroline-5-carboxylate reductase, EC 1.5.1.2
   NAD + L-Proline <-> NADH + 2 H+ + 1-Pyrroline-5-carboxylate  (cytosol)
   Genes: fpla:A4U99_07255 or lor:AYI71_04350

4. Proline Racemase, EC 5.1.1.4
   L-Proline -> D-Proline  (cytosol)
   Genes: lalw:BTM29_06335

5. 5-Aminopentanoate:lipoate oxidoreductase (cyclizing), EC 1.21.4.1
   (R)-Lipoic acid + 5-Aminopentanoate <-> Dihydrolipoate + D-Proline  (cytosol)
   Genes: cdf:CD630_32410 or lsj:LSJ_2016 or toc:Toce_1679 or lali:LA20249_06310 or ccha:ELD05_12230

6. L-erythro-4-Hydroxyglutamate:2-oxoglutarate aminotransferase, EC 2.6.1.1, 2.6.1.23
   (2S,4R)-2-amino-4-hydroxypentanedioate + 2-Oxoglutarate <-> (2R)-2-hydroxy-4-oxopentanedioate + L-Glutamate  (cytosol)
   Genes: tvu:AB849_011600

7. Amino-Acid N-Acetyltransferase, EC 2.3.1.1
   Acetyl-CoA + L-Glutamate -> N-Acetyl-L-glutamate + CoA + H+  (cytosol)
   Genes: ade:Adeh_1022

8. Carbamoyl-phosphate:L-ornithine carbamoyltransferase, EC 2.1.3.3
   Ornithine + Carbamoylphosphate -> Citrulline + Phosphate + H+  (cytosol)
   Genes: stq:Spith_0607

9. HPROa, EC 1.5.1.2
   trans-4-Hydroxy-L-proline + NAD <-> 3-Hydroxy-L-1-pyrroline-5-carboxylate + NADH + 2 H+  (cytosol)
   Genes: fpla:A4U99_07255 or lor:AYI71_04350

10. L-hydroxyproline dehydrogenase (NADP), EC 1.5.1.2
   NADP + trans-4-Hydroxy-L-proline <-> NADPH + 2 H+ + 3-Hydroxy-L-1-pyrroline-5-carboxylate  (cytosol)
   Genes: fpla:A4U99_07255 or lor:AYI71_04350

11. Urea-1-carboxylate amidohydrolase, EC 3.5.1.54
   Allophanate + H2O + 3 H+ -> 2 CO2 + 2 NH3  (cytosol)
   Genes: rsp:RSP_3449 or acb:A1S_1269 or ndp:E2C04_14660

12. Creatinine amidohydrolase, EC 3.5.2.10
   Creatinine + H2O <-> Creatine  (cytosol)
   Genes: crs:FQB35_12790

13. rxn05124, EC 1.4.3.-, 1.4.3.M3
   gamma-L-Glutamylputrescine + H2O + O2 -> gamma-glutamyl-gamma-butyraldehyde + NH3 + H2O2  (cytosol)
   Genes: bac:BamMC406_5161

14. 4-Guanidinobutanamide amidohydrolase, EC 3.5.1.4
   4-Guanidinobutanamide + H2O -> 4-Guanidinobutanoate + NH3  (cytosol)
   Genes: lagg:B0E33_10030 or vei:Veis_0353 or lrt:LRI_1107

15. Creatinine iminohydrolase, EC 3.5.4.1, 3.5.4.21
   H2O + H+ + Creatinine <-> N-Methylhydantoin + NH3  (cytosol)
   Genes: sfa:Sfla_2548

Subsystem: Arginine and proline metabolism